Chlamydomonas_reinhardtii_SEED_model (Fxe/biomodels): Purine metabolism
Organism: Chlamydomonas reinhardtii
46 reactions and 76 genes.
The model file names no subsystems; reactions are grouped by the subsystem or pathway that their identifiers have in BiGG, VMH, KEGG or MetaCyc, so a group may be only a fragment of its pathway.

1. ATP:AMP phosphotransferase, EC 2.7.4.3
   ATP + AMP + H+ ⇌ 2 ADP  (cytosol_0)
   Genes: Cre16.g676050.t1.1 or Cre07.g325723.t1.1 or Cre16.g687500.t1.1 or Cre12.g557600.t1.1_CDS or Cre12.g557600.t1.1 or Cre12.g494850.t1.2_CDS or Cre07.g325723.t1.1_CDS or Cre13.g603700.t1.2_CDS or Cre03.g176833.t1.1 or Cre16.g676050.t1.1_CDS or Cre12.g494850.t1.2 or Cre16.g687500.t1.1_CDS or Cre03.g176833.t1.1_CDS or Cre13.g603700.t1.2

2. ATP:AMP phosphotransferase, EC 2.7.4.3
   ATP + AMP + H+ ⇌ 2 ADP  (stroma_0)
   Genes: Cre16.g687500.t1.1_CDS or Cre03.g176833.t1.1_CDS or Cre13.g603700.t1.2 or Cre03.g176833.t1.1 or Cre16.g676050.t1.1_CDS or Cre12.g494850.t1.2 or Cre12.g557600.t1.1 or Cre12.g494850.t1.2_CDS or Cre07.g325723.t1.1_CDS or Cre13.g603700.t1.2_CDS or Cre07.g325723.t1.1 or Cre16.g676050.t1.1 or Cre12.g557600.t1.1_CDS or Cre16.g687500.t1.1

3. ATP:AMP phosphotransferase, EC 2.7.4.3
   ATP + AMP + H+ ⇌ 2 ADP  (mitochondria_0)
   Genes: Cre13.g603700.t1.2 or Cre03.g176833.t1.1_CDS or Cre16.g687500.t1.1_CDS or Cre16.g676050.t1.1_CDS or Cre03.g176833.t1.1 or Cre12.g494850.t1.2 or Cre12.g557600.t1.1 or Cre13.g603700.t1.2_CDS or Cre12.g494850.t1.2_CDS or Cre07.g325723.t1.1_CDS or Cre16.g676050.t1.1 or Cre07.g325723.t1.1 or Cre12.g557600.t1.1_CDS or Cre16.g687500.t1.1

4. ATP:AMP phosphotransferase, EC 2.7.4.3
   ATP + AMP + H+ ⇌ 2 ADP  (nucleus_0)
   Genes: Cre07.g325723.t1.1 or Cre16.g676050.t1.1 or Cre16.g687500.t1.1 or Cre12.g557600.t1.1_CDS or Cre12.g557600.t1.1 or Cre12.g494850.t1.2_CDS or Cre07.g325723.t1.1_CDS or Cre13.g603700.t1.2_CDS or Cre03.g176833.t1.1 or Cre16.g676050.t1.1_CDS or Cre12.g494850.t1.2 or Cre16.g687500.t1.1_CDS or Cre03.g176833.t1.1_CDS or Cre13.g603700.t1.2

5. Urea amidohydrolase, EC 3.5.1.5
   H2O + 2 H+ + Urea → CO2 + 2 NH3  (cytosol_0)
   Genes: unknown gene

6. ATP:adenosine 5'-phosphotransferase, EC 2.7.1.20, 2.7.1.74
   ATP + Adenosine → ADP + AMP + H+  (cytosol_0)
   Genes: Cre03.g204601.t1.1 or Cre03.g204601.t1.1_CDS

7. ATP GDP phosphotransferase, EC 2.7.4.6
   ATP + GDP ⇌ ADP + GTP  (cytosol_0)
   Genes: Cre12.g558700.t1.2 or Cre12.g558700.t1.2_CDS or Cre16.g654300.t1.2_CDS or Cre16.g650550.t2.1_CDS or Cre07.g325734.t1.1_CDS or Cre16.g650550.t1.2_CDS or Cre16.g650550.t2.1 or Cre16.g650550.t1.2 or Cre07.g325734.t1.1 or Cre16.g654300.t1.2

8. ATP GDP phosphotransferase d0, EC 2.7.4.6
   ATP + GDP ⇌ ADP + GTP  (stroma_0)
   Genes: Cre07.g325734.t1.1_CDS or Cre12.g558700.t1.2 or Cre16.g650550.t2.1_CDS or Cre16.g654300.t1.2_CDS or Cre12.g558700.t1.2_CDS or Cre07.g325734.t1.1 or Cre16.g654300.t1.2 or Cre16.g650550.t1.2_CDS or Cre16.g650550.t2.1 or Cre16.g650550.t1.2

9. ATP GDP phosphotransferase m0, EC 2.7.4.6
   ATP + GDP ⇌ ADP + GTP  (mitochondria_0)
   Genes: Cre12.g558700.t1.2 or Cre16.g654300.t1.2_CDS or Cre16.g650550.t2.1_CDS or Cre12.g558700.t1.2_CDS or Cre07.g325734.t1.1_CDS or Cre16.g650550.t1.2_CDS or Cre16.g650550.t1.2 or Cre16.g650550.t2.1 or Cre07.g325734.t1.1 or Cre16.g654300.t1.2

10. ATP GDP phosphotransferase n0, EC 2.7.4.6
   ATP + GDP ⇌ ADP + GTP  (nucleus_0)
   Genes: Cre07.g325734.t1.1 or Cre16.g654300.t1.2 or Cre16.g650550.t1.2_CDS or Cre16.g650550.t2.1 or Cre16.g650550.t1.2 or Cre07.g325734.t1.1_CDS or Cre12.g558700.t1.2 or Cre16.g654300.t1.2_CDS or Cre16.g650550.t2.1_CDS or Cre12.g558700.t1.2_CDS

11. ATP GDP phosphotransferase x0, EC 2.7.4.6
   ATP + GDP ⇌ ADP + GTP  (peroxisome_0)
   Genes: Cre16.g650550.t2.1 or Cre16.g650550.t1.2 or Cre16.g650550.t1.2_CDS or Cre16.g654300.t1.2 or Cre07.g325734.t1.1 or Cre16.g654300.t1.2_CDS or Cre12.g558700.t1.2_CDS or Cre16.g650550.t2.1_CDS or Cre12.g558700.t1.2 or Cre07.g325734.t1.1_CDS

12. 5 phosphoribosylamine diphosphate phospho alpha D ribosyltransferase glutamate amidating d0, EC 2.4.2.14
   H2O + L-Glutamine + PRPP → PPi + L-Glutamate + H+ + 5-Phosphoribosylamine  (stroma_0)
   Genes: Cre05.g234638.t1.1 or Cre05.g234638.t1.1_CDS

13. 5-Phospho-D-ribosylamine:glycine ligase (ADP-forming), EC 6.3.4.13
   ATP + Glycine + 5-Phosphoribosylamine → ADP + Phosphate + H+ + GAR  (stroma_0)
   Genes: Cre18.g749647.t1.1 or Cre18.g749497.t1.1 or Cre18.g749497.t1.1_CDS or Cre09.g404903.t1.1 or Cre09.g404903.t1.1_CDS or Cre18.g749647.t1.1_CDS

14. 10 Formyltetrahydrofolate 5 phosphoribosylglycinamide formyltransferase d0, EC 2.1.2.2
   10-Formyltetrahydrofolate + GAR → H+ + Tetrahydrofolate + N-Formyl-GAR  (stroma_0)
   Genes: Cre12.g550700.t1.2 or Cre12.g550700.t1.2_CDS

15. 5 Phosphoribosylformylglycinamide L glutamine amido ligase ADP forming d0, EC 6.3.5.3
   H2O + ATP + L-Glutamine + N-Formyl-GAR → ADP + Phosphate + L-Glutamate + H+ + 5'-Phosphoribosylformylglycinamidine  (stroma_0)
   Genes: (Cre08.g364800.t1.2 or Cre08.g364800.t1.2_CDS) or (Cre08.g364800.t1.2 or Cre08.g364800.t1.2_CDS)

16. 2 Formamido N1 5 phosphoribosylacetamidine cyclo ligase ADP forming d0, EC 6.3.3.1
   ATP + 5'-Phosphoribosylformylglycinamidine → ADP + Phosphate + H+ + AIR  (stroma_0)
   Genes: Cre07.g318750.t1.2_CDS or Cre07.g318750.t1.2

17. 1-(5-Phospho-D-ribosyl)-5-amino-4-imidazolecarboxylate carboxy-lyase, EC 4.1.1.21
   H+ + 5'-Phosphoribosyl-4-carboxy-5-aminoimidazole ⇌ CO2 + AIR  (stroma_0)
   Genes: (Cre12.g503300.t1.2 or Cre12.g503300.t1.2_CDS) or (Cre12.g503300.t1.2 or Cre12.g503300.t1.2_CDS)

18. IMP 1,2-hydrolase (decyclizing), EC 2.1.2.3, 3.5.4.10
   H2O + IMP ⇌ FAICAR  (stroma_0)
   Genes: Cre12.g537581.t1.1 or Cre12.g537581.t1.1_CDS

19. IMP:NAD+ oxidoreductase, EC 1.1.1.205
   H2O + NAD + IMP ⇌ NADH + H+ + XMP  (cytosol_0)
   Genes: Cre14.g614300.t1.2 or Cre14.g614300.t1.2_CDS or Cre09.g405800.t1.2_CDS or Cre09.g405800.t1.2

20. Xanthosine-5'-phosphate:L-glutamine amido-ligase (AMP-forming), EC 6.3.5.2
   H2O + ATP + L-Glutamine + XMP → PPi + AMP + L-Glutamate + 3 H+ + GMP  (cytosol_0)
   Genes: Cre02.g092900.t1.2 or Cre02.g092900.t1.2_CDS

21. ATP GMP phosphotransferase, EC 2.7.4.8
   ATP + H+ + GMP ⇌ ADP + GDP  (cytosol_0)
   Genes: Cre09.g394102.t1.1_CDS or Cre09.g389208.t1.1 or Cre12.g519950.t1.1_CDS or Cre08.g377350.t1.1_CDS or Cre09.g394102.t1.1 or Cre02.g084950.t1.2_CDS or Cre08.g377350.t1.1 or Cre09.g389208.t1.1_CDS or Cre02.g084950.t1.2 or Cre12.g519950.t1.1

22. IMP:L-aspartate ligase (GDP-forming), EC 6.3.4.4
   GTP + L-Aspartate + IMP → Phosphate + GDP + 2 H+ + Adenylosuccinate  (stroma_0)
   Genes: Cre17.g734100.t1.2_CDS or Cre17.g734100.t1.2

23. N6 1 2 dicarboxyethylAMP AMP lyase fumarate forming d0, EC 4.3.2.2
   Adenylosuccinate ⇌ AMP + Fumarate  (stroma_0)
   Genes: Cre13.g565321.t1.1_CDS or Cre13.g565321.t1.1 or Cre13.g565450.t1.2_CDS or Cre13.g565450.t1.2

24. 1 5 Phosphoribosyl 5 amino 4 N succinocarboxamide imidazole AMP lyase d0, EC 4.3.2.2
   SAICAR ⇌ H+ + Fumarate + AICAR  (stroma_0)
   Genes: Cre13.g565450.t1.2_CDS or Cre13.g565321.t1.1 or Cre13.g565321.t1.1_CDS or Cre13.g565450.t1.2

25. 10 Formyltetrahydrofolate 5 phosphoribosyl 5 amino 4 imidazolecarboxamide formyltransferase d0, EC 2.1.2.3
   10-Formyltetrahydrofolate + AICAR → Tetrahydrofolate + FAICAR  (stroma_0)
   Genes: Cre12.g537581.t1.1 or Cre12.g537581.t1.1_CDS

26. ATP dADP phosphotransferase, EC 2.7.4.6
   ATP + dADP ⇌ ADP + dATP  (cytosol_0)
   Genes: Cre07.g325734.t1.1_CDS or Cre12.g558700.t1.2 or Cre16.g654300.t1.2_CDS or Cre12.g558700.t1.2_CDS or Cre16.g650550.t2.1_CDS or Cre07.g325734.t1.1 or Cre16.g654300.t1.2 or Cre16.g650550.t1.2_CDS or Cre16.g650550.t2.1 or Cre16.g650550.t1.2

27. ATP dADP phosphotransferase d0, EC 2.7.4.6
   ATP + dADP ⇌ ADP + dATP  (stroma_0)
   Genes: Cre16.g654300.t1.2 or Cre07.g325734.t1.1 or Cre16.g650550.t2.1 or Cre16.g650550.t1.2 or Cre16.g650550.t1.2_CDS or Cre07.g325734.t1.1_CDS or Cre16.g650550.t2.1_CDS or Cre16.g654300.t1.2_CDS or Cre12.g558700.t1.2_CDS or Cre12.g558700.t1.2

28. ATP dADP phosphotransferase m0, EC 2.7.4.6
   ATP + dADP ⇌ ADP + dATP  (mitochondria_0)
   Genes: Cre07.g325734.t1.1_CDS or Cre12.g558700.t1.2 or Cre12.g558700.t1.2_CDS or Cre16.g654300.t1.2_CDS or Cre16.g650550.t2.1_CDS or Cre07.g325734.t1.1 or Cre16.g654300.t1.2 or Cre16.g650550.t1.2_CDS or Cre16.g650550.t1.2 or Cre16.g650550.t2.1

29. ATP dADP phosphotransferase n0, EC 2.7.4.6
   ATP + dADP ⇌ ADP + dATP  (nucleus_0)
   Genes: Cre16.g654300.t1.2 or Cre07.g325734.t1.1 or Cre16.g650550.t1.2 or Cre16.g650550.t2.1 or Cre16.g650550.t1.2_CDS or Cre07.g325734.t1.1_CDS or Cre12.g558700.t1.2_CDS or Cre16.g654300.t1.2_CDS or Cre16.g650550.t2.1_CDS or Cre12.g558700.t1.2

30. ATP dADP phosphotransferase x0, EC 2.7.4.6
   ATP + dADP ⇌ ADP + dATP  (peroxisome_0)
   Genes: Cre07.g325734.t1.1_CDS or Cre12.g558700.t1.2 or Cre16.g650550.t2.1_CDS or Cre16.g654300.t1.2_CDS or Cre12.g558700.t1.2_CDS or Cre07.g325734.t1.1 or Cre16.g654300.t1.2 or Cre16.g650550.t1.2_CDS or Cre16.g650550.t1.2 or Cre16.g650550.t2.1

31. ATP dGDP phosphotransferase, EC 2.7.4.6
   ATP + dGDP ⇌ ADP + dGTP  (cytosol_0)
   Genes: Cre16.g650550.t2.1 or Cre16.g650550.t1.2 or Cre16.g650550.t1.2_CDS or Cre16.g654300.t1.2 or Cre07.g325734.t1.1 or Cre16.g654300.t1.2_CDS or Cre16.g650550.t2.1_CDS or Cre12.g558700.t1.2_CDS or Cre12.g558700.t1.2 or Cre07.g325734.t1.1_CDS

32. ATP dGDP phosphotransferase d0, EC 2.7.4.6
   ATP + dGDP ⇌ ADP + dGTP  (stroma_0)
   Genes: Cre16.g650550.t1.2_CDS or Cre16.g650550.t2.1 or Cre16.g650550.t1.2 or Cre07.g325734.t1.1 or Cre16.g654300.t1.2 or Cre12.g558700.t1.2 or Cre16.g654300.t1.2_CDS or Cre16.g650550.t2.1_CDS or Cre12.g558700.t1.2_CDS or Cre07.g325734.t1.1_CDS

33. ATP dGDP phosphotransferase m0, EC 2.7.4.6
   ATP + dGDP ⇌ ADP + dGTP  (mitochondria_0)
   Genes: Cre07.g325734.t1.1_CDS or Cre16.g654300.t1.2_CDS or Cre12.g558700.t1.2_CDS or Cre16.g650550.t2.1_CDS or Cre12.g558700.t1.2 or Cre16.g654300.t1.2 or Cre07.g325734.t1.1 or Cre16.g650550.t2.1 or Cre16.g650550.t1.2 or Cre16.g650550.t1.2_CDS

34. ATP dGDP phosphotransferase n0, EC 2.7.4.6
   ATP + dGDP ⇌ ADP + dGTP  (nucleus_0)
   Genes: Cre07.g325734.t1.1_CDS or Cre16.g650550.t2.1_CDS or Cre16.g654300.t1.2_CDS or Cre12.g558700.t1.2_CDS or Cre12.g558700.t1.2 or Cre16.g654300.t1.2 or Cre07.g325734.t1.1 or Cre16.g650550.t2.1 or Cre16.g650550.t1.2 or Cre16.g650550.t1.2_CDS

35. ATP dGDP phosphotransferase x0, EC 2.7.4.6
   ATP + dGDP ⇌ ADP + dGTP  (peroxisome_0)
   Genes: Cre16.g650550.t1.2_CDS or Cre16.g650550.t2.1 or Cre16.g650550.t1.2 or Cre07.g325734.t1.1 or Cre16.g654300.t1.2 or Cre12.g558700.t1.2 or Cre16.g654300.t1.2_CDS or Cre12.g558700.t1.2_CDS or Cre16.g650550.t2.1_CDS or Cre07.g325734.t1.1_CDS

36. 5 Phosphoribosylformylglycinamide L glutamine amido ligase ADP forming m0, EC 6.3.5.3
   H2O + ATP + L-Glutamine + N-Formyl-GAR → ADP + Phosphate + L-Glutamate + H+ + 5'-Phosphoribosylformylglycinamidine  (mitochondria_0)
   Genes: (Cre08.g364800.t1.2_CDS or Cre08.g364800.t1.2) or (Cre08.g364800.t1.2 or Cre08.g364800.t1.2_CDS)

37. 1 5 Phosphoribosyl 5 amino 4 carboxyimidazole L aspartate ligase ADP forming d0, EC 6.3.2.6
   ATP + L-Aspartate + 5'-Phosphoribosyl-4-carboxy-5-aminoimidazole → ADP + Phosphate + H+ + SAICAR  (stroma_0)
   Genes: Cre03.g202113.t1.1 or Cre03.g202113.t1.1_CDS

38. Guanosine ribohydrolase, EC 3.2.2.1
   H2O + Guanosine ⇌ Guanine + beta-D-Ribofuranose  (cytosol_0)
   Genes: unknown gene

39. GMP diphosphate 5 phospho alpha D ribosyltransferase, EC 2.4.2.22, 2.4.2.7, 2.4.2.8
   PRPP + Guanine → PPi + H+ + GMP  (cytosol_0)
   Genes: unknown gene

40. N ribosyladenine ribohydrolase, EC 3.2.2.1, 3.2.2.7
   H2O + Adenosine ⇌ Adenine + beta-D-Ribofuranose  (cytosol_0)
   Genes: unknown gene

41. AMP diphosphate phospho D ribosyltransferase, EC 2.4.2.7, 2.4.2.8
   PRPP + Adenine → PPi + AMP + H+  (cytosol_0)
   Genes: Cre17.g704850.t1.2 or Cre17.g704850.t1.2_CDS

42. sulfate adenylyltransferase, EC 2.7.7.4
   ATP + Sulfate → PPi + APS  (cytosol_0)
   Genes: Cre03.g203850.t1.2 or Cre02.g107450.t1.2 or Cre03.g203850.t1.2_CDS or Cre02.g107450.t1.2_CDS

43. ATP:adenylylsulfate 3'-phosphotransferase, EC 2.7.1.25
   ATP + APS → ADP + 3-phosphoadenylylsulfate + H+  (cytosol_0)
   Genes: Cre16.g677500.t1.2_CDS or Cre16.g677500.t1.2

44. sulfate adenylyltransferase d0, EC 2.7.7.4
   ATP + Sulfate → PPi + APS  (stroma_0)
   Genes: Cre02.g107450.t1.2_CDS or Cre03.g203850.t1.2_CDS or Cre02.g107450.t1.2 or Cre03.g203850.t1.2

45. ATP:adenylylsulfate 3'-phosphotransferase, EC 2.7.1.25
   ATP + APS → ADP + 3-phosphoadenylylsulfate + H+  (stroma_0)
   Genes: Cre16.g677500.t1.2_CDS or Cre16.g677500.t1.2

46. sulfate adenylyltransferase n0, EC 2.7.7.4
   ATP + Sulfate → PPi + APS  (nucleus_0)
   Genes: Cre03.g203850.t1.2 or Cre02.g107450.t1.2 or Cre03.g203850.t1.2_CDS or Cre02.g107450.t1.2_CDS

Genes: Cre16.g676050.t1.1, Cre07.g325723.t1.1, Cre16.g687500.t1.1, Cre12.g557600.t1.1_CDS, Cre12.g557600.t1.1, Cre12.g494850.t1.2_CDS, Cre07.g325723.t1.1_CDS, Cre13.g603700.t1.2_CDS, Cre03.g176833.t1.1, Cre16.g676050.t1.1_CDS, Cre12.g494850.t1.2, Cre16.g687500.t1.1_CDS, Cre03.g176833.t1.1_CDS, Cre13.g603700.t1.2, Cre03.g204601.t1.1, Cre03.g204601.t1.1_CDS, Cre17.g704850.t1.2, Cre17.g704850.t1.2_CDS, Cre12.g558700.t1.2, Cre12.g558700.t1.2_CDS, Cre16.g654300.t1.2_CDS, Cre16.g650550.t2.1_CDS, Cre07.g325734.t1.1_CDS, Cre16.g650550.t1.2_CDS, Cre16.g650550.t2.1, Cre16.g650550.t1.2, Cre07.g325734.t1.1, Cre16.g654300.t1.2, Cre09.g394102.t1.1_CDS, Cre09.g389208.t1.1, Cre12.g519950.t1.1_CDS, Cre08.g377350.t1.1_CDS, Cre09.g394102.t1.1, Cre02.g084950.t1.2_CDS, Cre08.g377350.t1.1, Cre09.g389208.t1.1_CDS, Cre02.g084950.t1.2, Cre12.g519950.t1.1, Cre16.g677500.t1.2_CDS, Cre16.g677500.t1.2, Cre05.g234638.t1.1, Cre05.g234638.t1.1_CDS, Cre13.g565321.t1.1_CDS, Cre13.g565321.t1.1, Cre13.g565450.t1.2_CDS, Cre13.g565450.t1.2, Cre12.g537581.t1.1, Cre12.g537581.t1.1_CDS, Cre14.g614300.t1.2, Cre14.g614300.t1.2_CDS, Cre09.g405800.t1.2_CDS, Cre09.g405800.t1.2, Cre17.g734100.t1.2_CDS, Cre17.g734100.t1.2, Cre02.g092900.t1.2, Cre02.g092900.t1.2_CDS, Cre18.g749647.t1.1, Cre18.g749497.t1.1, Cre18.g749497.t1.1_CDS, Cre09.g404903.t1.1, Cre09.g404903.t1.1_CDS, Cre18.g749647.t1.1_CDS, Cre07.g318750.t1.2_CDS, Cre07.g318750.t1.2, Cre12.g503300.t1.2, Cre12.g503300.t1.2_CDS, Cre12.g550700.t1.2, Cre12.g550700.t1.2_CDS, Cre08.g364800.t1.2, Cre08.g364800.t1.2_CDS, Cre03.g202113.t1.1, Cre03.g202113.t1.1_CDS, Cre03.g203850.t1.2, Cre02.g107450.t1.2, Cre03.g203850.t1.2_CDS, Cre02.g107450.t1.2_CDS